One subsystem of AGORA2 Enterococcus faecium PC4 1, a genome-scale metabolic model of Enterococcus faecium PC4 1, version 2.01: 5 reactions and 6 genes.

reaction | equation | compartment | EC | gene rule | PMID
ATP:1D-Myo-Inositol-1, 3, 4, 6-Tetrakisphosphate 5-Phosphotransferase | ATP + myo-inositol 1,3,4,6-tetrakisphosphate(8-) -> ADP + H+ + myo-inositol 1,3,4,5,6-pentakisphosphate(10-) | cytosol | 2.7.1.140 | CUO_RS10630 or WP_002309657.1 or CUO_RS16130 or WP_002316571.1 | -
Myo-Inositol 1-Phosphatase | H2O + 1D-myo-inositol 1-phosphate(2-) -> myo-inositol + phosphate | cytosol | 3.1.3.25 | CUO_RS06400 | -
Myo-Inositol 3-Phosphatase | H2O + 1D-myo-inositol 3-phosphate(2-) -> myo-inositol + phosphate | cytosol | 3.1.3.25 | CUO_RS06400 | -
Myo-Inositol 4-Phosphatase | H2O + 1D-myo-inositol 4-phosphate(2-) -> myo-inositol + phosphate | cytosol | 3.1.3.25 | CUO_RS06400 | -
ATP:1-phosphatidyl-1D-myo-inositol-4-phosphate 5-phosphotransferase | ATP + 1-phosphatidyl-1D-myo-inositol 4-phosphate(3-) <-> ADP + H+ + phosphatidylinositol 4,5-bisphosphate | cytosol | - | WP_002292022.1 | -

Subsystem: Inositol phosphate metabolism